A KEGG organism pathway
Organism: Alkaliphilus metalliredigens (Prokaryotes > Bacteria > Clostridia > Alkaliphilus)
The steps and any description are KEGG's general ones. This genome's genes are matched to them by orthology.

## Reaction sequence 1 (genes listed for only part of it)
(1) Sulfate => Adenylyl sulfate. ATP + Sulfate <=> Diphosphate + Adenylyl sulfate (R00529, EC 2.7.7.4). Catalysed by bifunctional enzyme CysN/CysC: Amet_3492; sulfate adenylyltransferase subunit 2: Amet_3493.
(2) Adenylyl sulfate => 3'-Phosphoadenylyl sulfate. ATP + Adenylyl sulfate <=> ADP + 3'-Phosphoadenylyl sulfate (R00509, EC 2.7.1.25). Catalysed by adenylylsulfate kinase: Amet_3496; bifunctional enzyme CysN/CysC: Amet_3492.
(3) 3'-Phosphoadenylyl sulfate => Sulfite. Reaction R02021. No gene is listed for this step.
(4) Sulfite => Hydrogen sulfide. Hydrogen sulfide + 6 Oxidized ferredoxin + 3 H2O <=> Sulfite + 6 Reduced ferredoxin + 6 H+ (R00859, EC 1.8.7.1). Catalysed by sulfite reductase (ferredoxin): Amet_3499.

## Further reactions
  Adenylyl sulfate => Sulfite. AMP + Sulfite + FAD <=> Adenylyl sulfate + FADH2 (R08553, EC 1.8.99.2). Catalysed by adenylylsulfate reductase, subunit A: Amet_3495; adenylylsulfate reductase, subunit B: Amet_3494.
  Hydrogen sulfide => L-Cysteine. O-Acetyl-L-serine + Hydrogen sulfide <=> L-Cysteine + Acetate (R00897, EC 2.5.1.47). Catalysed by cysteine synthase: Amet_0056, Amet_2233, Amet_4112.

Name of this pathway: Sulfur cycle - Alkaliphilus metalliredigens
KEGG pathway amt01320
Class: Pathway map

Sulfur is one of the six most common chemical elements CHNOPS that constitute living organisms. This map shows a biogeochemical cycle of sulfur compounds and how different microorganisms are responsible for chemical transformations under different environments including atmospheric, hydrospheric and lithospheric environments. Details of chemical reactions and responsible enzymes are shown in map00920 for Sulfur metabolism. Here chemical transformations are represented by KEGG modules, including sulfur reduction from elemental sulfur to hydrogen sulfide by sulfur-reducing bacteria and archaea, sulfide oxidation from hydrogen sulfide to elemental sulfur by sulfur-oxidizing phototrophs, sulfur oxidataion from thiosulfate to sulfate by sulfur-oxidizing chemotrophs, dissimilatory sulfate reduction by sulfate-reducing bacteria and archaea, and assimilatory sulfate reduction by both prokaryotes and eukaryotes excluding animals.

## Modules complete in this genome
  Cysteine biosynthesis, serine => cysteine (M00021)
